Cardiolipin Biosynthesis CL(18:1(9Z)/18:1(11Z)/22:5(4Z,7Z,10Z,13Z,16Z)/18:1(9Z)) (SMP0094485, PW095506)

Organism: Rattus norvegicus
Category: Metabolic

Summary
Cardiolipin (CL) is an important component of the inner mitochondrial membrane where it constitutes about 20% of the total lipid composition. It is essential for the optimal function of numerous enzymes that are involved in mitochondrial energy metabolism (Wikipedia). Cardiolipin biosynthesis occurs mainly in the mitochondria, but there also exists an alternative synthesis route for CDP-diacylglycerol that takes place in the endoplasmic reticulum. This second route may supplement this pathway. All membrane-localized enzymes are coloured dark green in the image. First, dihydroxyacetone phosphate (or glycerone phosphate) from glycolysis is used by the cytosolic enzyme glycerol-3-phosphate dehydrogenase [NAD(+)] to synthesize sn-glycerol 3-phosphate. Second, the mitochondrial outer membrane enzyme glycerol-3-phosphate acyltransferase esterifies an acyl-group to the sn-1 position of sn-glycerol 3-phosphate to form 1-acyl-sn-glycerol 3-phosphate (lysophosphatidic acid or LPA). Third, the enzyme 1-acyl-sn-glycerol-3-phosphate acyltransferase converts LPA into phosphatidic acid (PA or 1,2-diacyl-sn-glycerol 3-phosphate) by esterifying an acyl-group to the sn-2 position of the glycerol backbone. PA is then transferred to the inner mitochondrial membrane to continue cardiolipin synthesis. Fourth, magnesium-dependent phosphatidate cytidylyltransferase catalyzes the conversion of PA into CDP-diacylglycerol. Fifth, CDP-diacylglycerol--glycerol-3-phosphate 3-phosphatidyltransferase synthesizes phosphatidylglycerophosphate (PGP). Sixth, phosphatidylglycerophosphatase and protein-tyrosine phosphatase dephosphorylates PGP to form phosphatidylglycerol (PG). Last, cardiolipin synthase catalyzes the synthesis of cardiolipin by transferring a phosphatidyl group from a second CDP-diacylglycerol to PG. It requires a divalent metal cation cofactor.

Reactions
1. NADH + Dihydroxyacetone phosphate + Hydrogen Ion => NAD + Glycerol 3-phosphate; catalysed by Glycerol-3-phosphate dehydrogenase [NAD(+)], cytoplasmic (Gpd1l)
2. Oleoyl-CoA + Glycerol 3-phosphate => Coenzyme A + LPA(18:1(9Z)/0:0); catalysed by Glycerol-3-phosphate acyltransferase 2, mitochondrial (Gpat2)
3. LPA(18:1(9Z)/0:0) + cis-Vaccenoyl-CoA => Coenzyme A + PA(18:1(9Z)/18:1(11Z)); catalysed by 1-acylglycerol-3-phosphate O-acyltransferase 1
4. Transport: PA(18:1(9Z)/18:1(11Z)) [Mitochondrial Outer Membrane] => PA(18:1(9Z)/18:1(11Z)) [Mitochondrial Inner Membrane]
5. Cytidine triphosphate + PA(18:1(9Z)/18:1(11Z)) => CDP-DG(18:1(9Z)/18:1(11Z)) + Pyrophosphate; catalysed by Phosphatidate cytidylyltransferase (Cds2); EC 2.7.7.41
6. CDP-DG(18:1(9Z)/18:1(11Z)) + Glycerol 3-phosphate => Cytidine monophosphate + PGP(18:1(9Z)/18:1(11Z)); catalysed by CDP-diacylglycerol--glycerol-3-phosphate 3-phosphatidyltransferase (Pgs1); EC 2.7.8.5
7. Water + PGP(18:1(9Z)/18:1(11Z)) => PG(18:1(9Z)/18:1(11Z)) + Phosphate; catalysed by Phosphatidylglycerophosphatase and protein-tyrosine phosphatase 1 (Ptpmt1)
8. CDP-DG(22:5(4Z,7Z,10Z,13Z,16Z)/18:1(9Z)) + PG(18:1(9Z)/18:1(11Z)) => Cytidine monophosphate + CL(18:1(9Z)/18:1(11Z)/22:5(4Z,7Z,10Z,13Z,16Z)/18:1(9Z)); catalysed by Cardiolipin synthase (CMP-forming) (Crls1)

Linked pathways
Glycolysis via Dihydroxyacetone phosphate

Proteins
Phosphatidate cytidylyltransferase (Cds2, G3V8W2); Phosphatidylglycerophosphatase and protein-tyrosine phosphatase 1 (Ptpmt1, G3V7B6); CDP-diacylglycerol--glycerol-3-phosphate 3-phosphatidyltransferase (Pgs1, D4A5W8); Cardiolipin synthase (CMP-forming) (Crls1, Q5U2V5); Glycerol-3-phosphate dehydrogenase [NAD(+)] (Gpd1l, D3ZAP9); Glycerol-3-phosphate acyltransferase 2, mitochondrial (Gpat2, D3ZI76); 1-acylglycerol-3-phosphate O-acyltransferase 1

Metabolites
CDP-DG(18:1(9Z)/18:1(11Z)); CDP-DG(22:5(4Z,7Z,10Z,13Z,16Z)/18:1(9Z)); CL(18:1(9Z)/18:1(11Z)/22:5(4Z,7Z,10Z,13Z,16Z)/18:1(9Z)); Coenzyme A; Cytidine monophosphate; Cytidine triphosphate; Dihydroxyacetone phosphate; Glycerol 3-phosphate; Hydrogen Ion; LPA(18:1(9Z)/0:0); NAD; NADH; Oleoyl-CoA; PA(18:1(9Z)/18:1(11Z)); PG(18:1(9Z)/18:1(11Z)); PGP(18:1(9Z)/18:1(11Z)); Phosphate; Pyrophosphate; Water; cis-Vaccenoyl-CoA